Cardiolipin Biosynthesis CL(22:6(4Z,7Z,10Z,13Z,16Z,19Z)/16:0/18:0/18:4(6Z,9Z,12Z,15Z)) (SMP0683818)

Organism: Rattus norvegicus
Category: Metabolite Pathway / Metabolic
Propagated by homology from S

Summary
Cardiolipin (CL) is an important component of the inner mitochondrial membrane where it constitutes about 20% of the total lipid composition. It is essential for the optimal function of numerous enzymes that are involved in mitochondrial energy metabolism (Wikipedia). Cardiolipin biosynthesis occurs mainly in the mitochondria, but there also exists an alternative synthesis route for CDP-diacylglycerol that takes place in the endoplasmic reticulum. This second route may supplement this pathway. All membrane-localized enzymes are coloured dark green in the image. First, dihydroxyacetone phosphate (or glycerone phosphate) from glycolysis is used by the cytosolic enzyme glycerol-3-phosphate dehydrogenase [NAD(+)] to synthesize sn-glycerol 3-phosphate. Second, the mitochondrial outer membrane enzyme glycerol-3-phosphate acyltransferase esterifies an acyl-group to the sn-1 position of sn-glycerol 3-phosphate to form 1-acyl-sn-glycerol 3-phosphate (lysophosphatidic acid or LPA). Third, the enzyme 1-acyl-sn-glycerol-3-phosphate acyltransferase converts LPA into phosphatidic acid (PA or 1,2-diacyl-sn-glycerol 3-phosphate) by esterifying an acyl-group to the sn-2 position of the glycerol backbone. PA is then transferred to the inner mitochondrial membrane to continue cardiolipin synthesis. Fourth, magnesium-dependent phosphatidate cytidylyltransferase catalyzes the conversion of PA into CDP-diacylglycerol. Fifth, CDP-diacylglycerol--glycerol-3-phosphate 3-phosphatidyltransferase synthesizes phosphatidylglycerophosphate (PGP). Sixth, phosphatidylglycerophosphatase and protein-tyrosine phosphatase dephosphorylates PGP to form phosphatidylglycerol (PG). Last, cardiolipin synthase catalyzes the synthesis of cardiolipin by transferring a phosphatidyl group from a second CDP-diacylglycerol to PG. It requires a divalent metal cation cofactor.

References
PMID 15057822, PMID 22673903, PMID 15489334, PMID 15632090